Organism: Rattus norvegicus
Category: Metabolic

## Summary
A triglyceride (TG, triacylglycerol, TAG, or triacylglyceride) is an ester derived from glycerol and three fatty acids. Triglycerides are the main constituents of body fat in humans and other animals, as well as vegetable fat. They are also present in the blood to enable the bidirectional transference of adipose fat and blood glucose from the liver, and are a major component of human skin oils (Wikipedia). De novo biosynthesis of triglycerides is also known as the phosphatidic acid pathway, and it is mainly associated with the liver and adipose tissue. All membrane-localized enzymes are coloured dark green in the image. First, dihydroxyacetone phosphate (or glycerone phosphate) from glycolysis is used by the cytosolic enzyme glycerol-3-phosphate dehydrogenase [NAD(+)] to synthesize sn-glycerol 3-phosphate. Second, the mitochondrial outer membrane enzyme glycerol-3-phosphate acyltransferase esterifies an acyl-group to the sn-1 position of sn-glycerol 3-phosphate to form 1-acyl-sn-glycerol 3-phosphate (lysophosphatidic acid or LPA). The next three steps are localized to the endoplasmic reticulum membrane. The enzyme 1-acyl-sn-glycerol-3-phosphate acyltransferase converts LPA into phosphatidic acid (1,2-diacyl-sn-glycerol 3-phosphate) by esterifying an acyl-group to the sn-2 position of the glycerol backbone. Next, magnesium-dependent phosphatidate phosphatase catalyzes the conversion of phosphatidic acid into diacylglycerol. Last, the enzyme diacylglycerol O-acyltransferase synthesizes triacylglycerol from diacylglycerol and a fatty acyl-CoA.

## Steps
1. NADH + Dihydroxyacetone phosphate + Hydrogen Ion => NAD + Glycerol 3-phosphate; catalyst: Glycerol-3-phosphate dehydrogenase [NAD(+)], cytoplasmic (Gpd1l)
2. Stearoyl-CoA + Glycerol 3-phosphate => Coenzyme A + LPA(18:0/0:0); catalyst: Glycerol-3-phosphate acyltransferase 2, mitochondrial (Gpat2)
3. Transport: LPA(18:0/0:0) [Mitochondrial Outer Membrane] => LPA(18:0/0:0) [Endoplasmic Reticulum Membrane]
4. LPA(18:0/0:0) + Meadoyl-CoA => Coenzyme A + PA(18:0/20:3(5Z,8Z,11Z)); catalyst: 1-acylglycerol-3-phosphate O-acyltransferase 1
5. Water + PA(18:0/20:3(5Z,8Z,11Z)) => DG(18:0/20:3(5Z,8Z,11Z)/0:0) + Phosphate; catalyst: Lipin 2
6. Arachidonyl-CoA + DG(18:0/20:3(5Z,8Z,11Z)/0:0) => Coenzyme A + TG(18:0/20:3(5Z,8Z,11Z)/20:4(5Z,8Z,11Z,14Z)); catalyst: Diacylglycerol O-acyltransferase (Dgat1)

## Linked pathways
Glycolysis via Dihydroxyacetone phosphate

## Proteins
Glycerol-3-phosphate dehydrogenase [NAD(+)] (Gpd1l, D3ZAP9); Glycerol-3-phosphate acyltransferase 2, mitochondrial (Gpat2, D3ZI76); 1-acylglycerol-3-phosphate O-acyltransferase 1; Lipin 2; Diacylglycerol O-acyltransferase 1 (Dgat1, Q9ERM3)

## Metabolites
Arachidonyl-CoA; Coenzyme A; DG(18:0/20:3(5Z,8Z,11Z)/0:0); Dihydroxyacetone phosphate; Glycerol 3-phosphate; Hydrogen Ion; LPA(18:0/0:0); Meadoyl-CoA; NAD; NADH; PA(18:0/20:3(5Z,8Z,11Z)); Phosphate; Stearoyl-CoA; TG(18:0/20:3(5Z,8Z,11Z)/20:4(5Z,8Z,11Z,14Z)); Water

Pathway: De Novo Triacylglycerol Biosynthesis TG(18:0/20:3(5Z,8Z,11Z)/20:4(5Z,8Z,11Z,14Z)) (SMP0090014, PW091034)